GABA shunt in an organism or community that the file does not name
Subsystem of output_pathwaytools_IAI1 (PaulineGHG/aucomana), a genome-scale metabolic model of an organism or community that the file does not name. It holds 3 reactions and 5 genes.

reaction | equation | compartment | EC | gene rule | PMID
GABATRANSAM-RXN: GABA aminotransferase, PLP-dependent | 4-aminobutanoate + 2-oxoglutarate <=> succinate semialdehyde + L-glutamate | cytosol | - | (ECIAI1_1327) or (ECIAI1_2758) | -
GLUTDECARBOX-RXN: glutamate decarboxylase B, PLP-dependent | H+ + L-glutamate => CO2 + 4-aminobutanoate | cytosol | - | (ECIAI1_1503) or (ECIAI1_3667) | -
SUCCINATE-SEMIALDEHYDE-DEHYDROGENASE-RXN: gamma-Glu-gamma-aminobutyraldehyde dehydrogenase, NAD(P)H-dependent | succinate semialdehyde + NAD+ + H2O => succinate + NADH + 2 H+ | cytosol | - | ECIAI1_1325 | -